# Cardiolipin Biosynthesis CL(14:1(9Z)/14:1(11Z)/15:0/23:1(9Z)) (PW010382)

Organism: Saccharomyces cerevisiae S288C
Source: YMDB

## Reactions of these enzymes among the pathway's metabolites
1. PA(14:1(9Z)/14:1(11Z)) + Hydrogen Ion + Cytidine triphosphate => Pyrophosphate + CDP-DG(14:1(9Z)/14:1(11Z)); enzyme: Phosphatidate cytidylyltransferase (CDS1), Phosphatidate cytidylyltransferase, mitochondrial (TAM41)
2. CDP-DG(14:1(9Z)/14:1(11Z)) + Glycerol 3-phosphate => PGP(16:0/16:0) + Hydrogen Ion + Cytidine monophosphate; enzyme: CDP-diacylglycerol--glycerol-3-phosphate 3-phosphatidyltransferase (PGS1)
3. PGP(16:0/16:0) + water => phosphate + PG(16:0/16:0); enzyme: Phosphatidylglycerophosphatase GEP4, mitochondrial (GEP4)
4. PG(16:0/16:0) + CDP-DG(15:0/23:1(9Z)) => Cytidine monophosphate + Hydrogen Ion + CL(14:1(9Z)/14:1(11Z)/15:0/23:1(9Z)); enzyme: Cardiolipin synthase (CRD1)
5. CL(14:1(9Z)/14:1(11Z)/15:0/23:1(9Z)) => 1-MLCL(0:0/16:0/16:0/16:0); enzyme: Cld1p (N1P9W4)
6. 2-MLCL(16:0/16:0/16:0/0:0) => CL(14:1(9Z)/14:1(11Z)/15:0/23:1(9Z)); enzyme: Taz1p (N1NWI7)

## Proteins
Probable 1-acyl-sn-glycerol-3-phosphate acyltransferase (SLC1, YDL052C, P33333); Glycerol-3-phosphate O-acyltransferase 1 (GPT1, YBL011W, P32784); Glycerol-3-phosphate O-acyltransferase 2 (GPT2, YKR067W, P36148); Lysophospholipid acyltransferase (ALE1, YOR175C, Q08548); CDP-diacylglycerol--glycerol-3-phosphate 3-phosphatidyltransferase (PGS1, YCL004W, P25578); Phosphatidate cytidylyltransferase (CDS1, YBR029C, P38221); Cardiolipin synthase (CRD1, YDL142C, Q07560); Lipase 5 (TGL5, YOR081C, Q12043); Lipase 4 (TGL4, YKR089C, P36165); Phosphatidylglycerophosphatase GEP4, mitochondrial (GEP4, YHR100C, P38812); Taz1p (N1NWI7); Cld1p (N1P9W4); Mitochondrial distribution and morphology protein 35 (MDM35, YKL053C-A, O60200); Mitochondrial distribution and morphology protein 10 (MDM10, YAL010C, P18409); Maintenance of mitochondrial morphology protein 1 (MMM1, YLL006W, P41800); Mitochondrial distribution and morphology protein 34 (MDM34, YGL219C, P53083); Phosphatidate cytidylyltransferase, mitochondrial (TAM41, YGR046W, P53230); Protein UPS1, mitochondrial (UPS1, YLR193C, Q05776); Lysophosphatidic acid:oleoyl-CoA acyltransferase 1 (LOA1, YPR139C, Q06508); Mitochondrial distribution and morphology protein 12 (MDM12, YOL009C, Q92328)

## Metabolites
Coenzyme A; Glycerol 3-phosphate; Pyrophosphate; LPA(16:0/0:0); Cytidine triphosphate; Palmityl-CoA; Dihydroxyacetone phosphate; Cytidine monophosphate; NADPH; NADP; hexadec-2-enoyl-CoA; palmitoyl-CoA; hydron; water; phosphate; PA(16:0/16:1(9Z)); CL(14:1(9Z)/14:1(11Z)/15:0/23:1(9Z)); 1-MLCL(0:0/16:0/16:0/16:0); 2-MLCL(16:0/16:0/16:0/0:0); CDP-DG(14:1(9Z)/14:1(11Z)); CDP-DG(15:0/23:1(9Z)); PA(14:1(9Z)/14:1(11Z)); PGP(16:0/16:0); PG(16:0/16:0); Glycerone phosphate